Pentose and glucuronate interconversions in Hippea maritima (strain ATCC 700847 / DSM 10411 / MH2)
Subsystem of Path2Models BMID000000140391, a genome-scale metabolic model of Hippea maritima (strain ATCC 700847 / DSM 10411 / MH2). It holds 3 reactions and 6 genes.
The model assigns no subsystems; reactions are grouped by the KEGG pathway of their KEGG reaction, so a group may be only a fragment of its pathway. Arrows are two-way because the pipeline did not curate directions.

- D-xylulose 5-phosphate(2-) <=> D-ribulose 5-phosphate(2-) in the intracellular. D-Ribulose-5-phosphate 3-epimerase (EC 5.1.3.1), encoded by Hipma_0278 or MetaCyc_GHVE_290_MONOMER. KEGG R01529.
- H(+) + diphosphate(3-) + UDP-D-glucose(2-) <=> H(+) + UTP (3-) + alpha-D-glucose 1-phosphate(2-) in the intracellular. UTP:alpha-D-glucose-1-phosphate uridylyltransferase (EC 2.7.7.9), encoded by Hipma_1119 or MetaCyc_GHVE_1158_MONOMER. KEGG R00289.
- H2O + UDP-D-glucose(2-) + 2 NAD(+) <=> 3 H(+) + 2 NADH(2-) + UDP-alpha-D-glucuronate(3-) in the intracellular. UDP-glucose:NAD+ 6-oxidoreductase (EC 1.1.1.22), encoded by Hipma_1276 or MetaCyc_GHVE_1318_MONOMER. KEGG R00286.

Genes: Hipma_0278, MetaCyc_GHVE_290_MONOMER, Hipma_1119, MetaCyc_GHVE_1158_MONOMER, Hipma_1276, MetaCyc_GHVE_1318_MONOMER